Propanoate metabolism in an organism or community that the file does not name
Subsystem of iBsu1103 (SophiaSantos/DesignOptimizationMicrobialCommunities), a genome-scale metabolic model of an organism or community that the file does not name. It holds 7 reactions.
The model file names no subsystems; reactions are grouped by the subsystem or pathway that their identifiers have in BiGG, VMH, KEGG or MetaCyc, so a group may be only a fragment of its pathway.

reaction | equation | compartment | EC | gene rule | PMID
rxn00985: ATP:acetate phosphotransferase | H+ + ATP_C10H13N5O13P3 + Propanoate_C3H5O2 <=> Propanoyl phosphate + ADP_C10H13N5O10P2 | cytosol | 2.7.2.1, 2.7.2.15 | - | -
rxn00670: acetyl-CoA:phosphate acetyltransferase | Propanoyl-CoA_C24H37N7O17P3S + H+ + Orthophosphate_HO4P <=> Propanoyl phosphate + CoA_C21H33N7O16P3S | cytosol | 2.3.1.-, 2.3.1.222, 2.3.1.8 | - | -
rxn03061: (2S,3R)-3-Hydroxybutane-1,2,3-tricarboxylate hydro-lyase | (2S,3R)-3-Hydroxybutane-1,2,3-tricarboxylate_C7H7O7 <=> H2O_H2O + (Z)-But-2-ene-1,2,3-tricarboxylate_C7H5O6 | cytosol | 4.2.1.99 | - | -
rxn03060: 2-Hydroxybutane-1,2,3-tricarboxylate hydro-lyase | 2-Methylcitrate_C7H7O7 <=> H2O_H2O + (Z)-But-2-ene-1,2,3-tricarboxylate_C7H5O6 | cytosol | 4.2.1.79 | - | -
rxn00679: 2-Methylcitrate oxaloacetate-lyase | H2O_H2O + Propanoyl-CoA_C24H37N7O17P3S + Oxaloacetate_C4H2O5 => H+ + CoA_C21H33N7O16P3S + 2-Methylcitrate_C7H7O7 | cytosol | 2.3.3.5, 4.1.3.31 | - | -
rxn00748: Glycerone-phosphate phospho-lyase | Glycerone phosphate => H+ + Methylglyoxal + Orthophosphate_HO4P | cytosol | 4.2.3.3 | - | -
rxn00289: (2S,3R)-3-Hydroxybutane-1,2,3-tricarboxylate pyruvate-lyase | (2S,3R)-3-Hydroxybutane-1,2,3-tricarboxylate_C7H7O7 <=> Pyruvate_C3H3O3 + Succinate_C4H4O4 | cytosol | 4.1.3.30 | - | -